A KEGG organism pathway
Organism: Acinetobacter sp. TTH0-4 (Prokaryotes > Bacteria > other Gammaproteobacteria > Acinetobacter)
Genes are placed on KEGG's reference pathway by orthology. The organism may not use every step.
Only part of this genome's gene assignments is listed here.

Genes
* AMQ28_04935: DNA ligase [K01972; EC 6.5.1.2]
* AMQ28_01420: DNA helicase [K02314; EC 5.6.2.3]
* AMQ28_12125: DNA primase [K02316; EC 2.7.7.101]
* AMQ28_05235: DNA polymerase I [K02335; EC 2.7.7.7]
* AMQ28_13740: DNA polymerase III subunit alpha [K02337; EC 2.7.7.7]
* AMQ28_08090: DNA polymerase III subunit beta [K02338; EC 2.7.7.7]
* AMQ28_06830: DNA polymerase III subunit chi [K02339; EC 2.7.7.7]
* AMQ28_05855: DNA polymerase III subunit delta [K02340; EC 2.7.7.7]
* AMQ28_01715: DNA polymerase III subunit delta' [K02341; EC 2.7.7.7]
* AMQ28_01485: DNA polymerase III subunit gamma/tau [K02343; EC 2.7.7.7]
* AMQ28_04340: single-stranded DNA-binding protein [K03111]
* AMQ28_08865: recombinase RecB [K03111]
* AMQ28_09030: recombinase RecB [K03111]
* AMQ28_02420: ribonuclease HII [K03470; EC 3.1.26.4]
* AMQ28_12570: DNA polymerase III subunit epsilon [K14159; EC 3.1.26.4, 2.7.7.7]

The pathway described above: DNA replication - Acinetobacter sp. TTH0-4
KEGG pathway att03030
Class: Genetic Information Processing > Replication and repair
